A KEGG organism pathway
Organism: Acinetobacter sp. C32I
Projected from a reference pathway through KEGG orthologs, so not all of it need apply to this organism.
Only part of this genome's gene assignments is listed here.

Reactions
Selenate => Adenylyl selenate. ATP + Selenate <=> Diphosphate + Adenylyl selenate (R04929, EC 2.7.7.4). Catalysed by sulfate adenylyltransferase subunit 2: cysD (NDN13_00455).

Name of this pathway: Selenocompound metabolism - Acinetobacter sp. C32I
KEGG pathway accx00450
Class: Metabolism > Metabolism of other amino acids
